One subsystem of GCF_022845735.1 (pascalaldo/bigg_models_data), a genome-scale metabolic model of an organism or community that the file does not name: 8 reactions and 8 genes.
The model file names no subsystems; reactions are grouped by the subsystem or pathway that their identifiers have in BiGG, VMH, KEGG or MetaCyc, so a group may be only a fragment of its pathway.

reaction | equation | compartment | EC | gene rule | PMID
Beta glucosidase  cellobiose | Cellobiose + H2O -> 2 D-Glucose | extracellular space | 3.2.1.21, 3.2.1.74 | CLOINNGCF_022845735_01145 or CLOINNGCF_022845735_03680 | -
Beta glucosidase  methyl alpha D glucoside | H2O + Alpha Methyl D glucoside -> D-Glucose + Methanol | extracellular space | 3.2.1.21 | CLOINNGCF_022845735_03680 | -
Beta glucosidase | H2O + Beta Methylglucoside -> D-Glucose + Methanol | extracellular space | 3.2.1.21 | CLOINNGCF_022845735_03680 | -
Glyoxalate carboligase | 2 Glyoxylate + H+ -> 2 Hydroxy 3 oxopropanoate + CO2 | cytosol | 4.1.1.47 | - | -
2 hydroxy 3 oxopropionate reductase  NAD | (R)-Glycerate + NAD+ <-> 2 Hydroxy 3 oxopropanoate + H+ + NADH | cytosol | 1.1.1.60 | CLOINNGCF_022845735_15215 | -
Inositol catabolic reactions  lumped | 2-Inosose + ATP -> ADP + Dihydroxyacetone phosphate + 2 H+ + Malonate semialdehyde | cytosol | - | CLOINNGCF_022845735_24740 | -
B phosphoglucomutase | Beta D glucose 6 phosphate <-> Beta D Glucose 1 phosphate | cytosol | 5.4.2.6 | CLOINNGCF_022845735_24800 | -
Salicin 6 phosphate glucohydrolase | H2O + Salicin 6-phosphate -> 2 Hydroxymethyl phenol + D-Glucose 6-phosphate | cytosol | 3.2.1.86 | CLOINNGCF_022845735_02350 or CLOINNGCF_022845735_09615 or CLOINNGCF_022845735_19895 or (CLOINNGCF_022845735_09615 and CLOINNGCF_022845735_19895) | -

Genes: CLOINNGCF_022845735_01145, CLOINNGCF_022845735_03680, CLOINNGCF_022845735_15215, CLOINNGCF_022845735_24740, CLOINNGCF_022845735_24800, CLOINNGCF_022845735_02350, CLOINNGCF_022845735_09615, CLOINNGCF_022845735_19895

Subsystem: Carbohydrates and related molecules